Transport in Kineococcus radiotolerans SRS30216 = ATCC BAA-149
Subsystem of Kineococcus radiotolerans SRS30216 (ModelSEED/ProjectNotebooks), a genome-scale metabolic model of Kineococcus radiotolerans SRS30216 = ATCC BAA-149. It holds 76 reactions and 81 genes.
The model file names no subsystems; reactions are grouped by the subsystem or pathway that their identifiers have in BiGG, VMH, KEGG or MetaCyc, so a group may be only a fragment of its pathway.

reaction | equation | compartment | EC | gene rule | PMID
rxn05166: Cobalt-ABC transport | ATP [cytosol] + H2O [cytosol] + Co2+ [extracellular space] => Co2+ [cytosol] + Phosphate [cytosol] + ADP [cytosol] + H+ [cytosol] | several | - | GAP | -
rxn05167: D-Xylose-ABC transport | ATP [cytosol] + H2O [cytosol] + Xylose [extracellular space] => Phosphate [cytosol] + ADP [cytosol] + H+ [cytosol] + Xylose [cytosol] | several | - | peg_3500 and peg_3501 and peg_3502 | -
rxn05168: L-Valine-ABC transport | ATP [cytosol] + H2O [cytosol] + L-Valine [extracellular space] => Phosphate [cytosol] + ADP [cytosol] + L-Valine [cytosol] + H+ [cytosol] | several | 3.6.3.22 | peg_4495 or peg_4491 or peg_4492 or peg_4493 or peg_4494 | -
rxn05165: L-Proline-ABC transport | ATP [cytosol] + H2O [cytosol] + L-Proline [extracellular space] => Phosphate [cytosol] + ADP [cytosol] + L-Proline [cytosol] + H+ [cytosol] | several | 3.6.3.22 | peg_3078 or peg_1215 or peg_1218 | -
rxn05170: Maltose-ABC transport | ATP [cytosol] + H2O [cytosol] + Maltose [extracellular space] => Phosphate [cytosol] + ADP [cytosol] + Maltose [cytosol] + H+ [cytosol] | several | 3.6.3.18, 3.6.3.19, 3.A.1.1.- | peg_3104 or peg_3105 or peg_3153 or peg_3154 or peg_3151 or peg_3152 or peg_3106 | -
rxn05171: Nitrate-ABC transport | ATP [cytosol] + H2O [cytosol] + Nitrate [extracellular space] => Phosphate [cytosol] + ADP [cytosol] + H+ [cytosol] + Nitrate [cytosol] | several | 3.6.3.26, 7.3.2.e | peg_1227 or peg_18 or peg_4193 | -
rxn10121: Nitrate reductase (Menaquinol-8) | Menaquinol 8 [cytosol] + 2 H+ [cytosol] + Nitrate [cytosol] <=> Nitrite [cytosol] + Menaquinone 8 [cytosol] + H2O [cytosol] + 2 H+ [extracellular space] | several | - | peg_1395 or peg_1392 | -
rxn10120: Nitrate reductase (Ubiquinol-8) | 2 H+ [cytosol] + Nitrate [cytosol] + Ubiquinol-8 [cytosol] <=> Nitrite [cytosol] + H2O [cytosol] + 2 H+ [extracellular space] + Ubiquinone-8 [cytosol] | several | 1.7.99.4 | peg_1392 | -
rxn05625: nitrite transport in via proton symport | Nitrite [extracellular space] + H+ [extracellular space] <=> Nitrite [cytosol] + H+ [cytosol] | several | - | peg_1393 or peg_2765 | -
rxn05627: nitrate transport in via proton symport | H+ [extracellular space] + Nitrate [extracellular space] <=> H+ [cytosol] + Nitrate [cytosol] | several | - | peg_1393 | -
rxn05172: Taurine-ABC transport | ATP [cytosol] + H2O [cytosol] + Taurine [extracellular space] => Phosphate [cytosol] + ADP [cytosol] + Taurine [cytosol] + H+ [cytosol] | several | 3.6.3.36, 3.A.1.17.- | peg_1227 or peg_19 or peg_18 or peg_17 or peg_4193 | -
rxn05161: L-Leucine-ABC transport | ATP [cytosol] + L-Leucine [extracellular space] + H2O [cytosol] => Phosphate [cytosol] + ADP [cytosol] + H+ [cytosol] + L-Leucine [cytosol] | several | 3.6.3.22 | peg_4495 or peg_4491 or peg_4492 or peg_4493 or peg_4494 | -
rxn05177: Thiamin-ABC transport | ATP [cytosol] + H2O [cytosol] + Thiamin [extracellular space] => Phosphate [cytosol] + ADP [cytosol] + Thiamin [cytosol] + H+ [cytosol] | several | 7.6.2.p | peg_4631 or peg_4632 or peg_4813 | -
rxn05179: L-Isoleucine-ABC transport | ATP [cytosol] + H2O [cytosol] + L-Isoleucine [extracellular space] => Phosphate [cytosol] + ADP [cytosol] + H+ [cytosol] + L-Isoleucine [cytosol] | several | 3.6.3.22 | peg_4495 or peg_4491 or peg_4492 or peg_4493 or peg_4494 | -
rxn05174: Nickel-ABC transport | ATP [cytosol] + H2O [cytosol] + Ni2+ [extracellular space] => Phosphate [cytosol] + ADP [cytosol] + H+ [cytosol] + Ni2+ [cytosol] | several | 3.6.3.24, 7.2.2.i | peg_1427 | -
rxn05181: Betaine-ABC transport | ATP [cytosol] + H2O [cytosol] + BET [extracellular space] => Phosphate [cytosol] + ADP [cytosol] + BET [cytosol] + H+ [cytosol] | several | 3.A.1.12.- | peg_3078 or peg_1217 or peg_1215 or peg_1218 | -
rxn05579: betaine (glycine betaine) transport in/out via proton symport | H+ [extracellular space] + BET [extracellular space] <=> BET [cytosol] + H+ [cytosol] | several | 2.A.1.6.- | peg_3568 | -
rxn05183: D-Methionine-ABC transport | ATP [cytosol] + H2O [cytosol] + D-Methionine [extracellular space] => Phosphate [cytosol] + ADP [cytosol] + H+ [cytosol] + D-Methionine [cytosol] | several | 7.4.2.j | peg_1949 and peg_1948 and peg_1947 | -
rxn05596: potassium transport out via proton antiport | H+ [extracellular space] + K+ [cytosol] <=> K+ [extracellular space] + H+ [cytosol] | several | 2.A.37.-.- | peg_2854 or peg_3052 or peg_2853 or peg_3053 | -
rxn05594: Isethionate transport via ABC system | ATP [cytosol] + H2O [cytosol] + Isethionate [extracellular space] => Isethionate [cytosol] + Phosphate [cytosol] + ADP [cytosol] + H+ [cytosol] | several | - | peg_19 and peg_17 | -
rxn05599: cysteate transport via ABC system | ATP [cytosol] + H2O [cytosol] + L-Cysteate [extracellular space] => L-Cysteate [cytosol] + Phosphate [cytosol] + ADP [cytosol] + H+ [cytosol] | several | - | peg_19 and peg_17 | -
rxn05145: Orthophosphate-ABC transport | ATP [cytosol] + Phosphate [extracellular space] + H2O [cytosol] <=> 2 Phosphate [cytosol] + ADP [cytosol] + H+ [cytosol] | several | 3.6.3.27, 3.A.1.7.-, 7.3.2.1 | peg_4550 and peg_4547 and peg_4548 | -
rxn10113: cytochrome oxidase bo3 (ubiquinol-8: 2.5 protons) | 2.5 H+ [cytosol] + Ubiquinol-8 [cytosol] + 0.5 O2 [cytosol] => H2O [cytosol] + 2.5 H+ [extracellular space] + Ubiquinone-8 [cytosol] | several | - | peg_4103 or peg_4029 or peg_4540 or peg_4102 or peg_2052 or peg_2051 | -
rxn10118: hydrogenase (ubiquinone-8: 2 protons) | 2 H+ [cytosol] + H2 [cytosol] + Ubiquinone-8 [cytosol] => 2 H+ [extracellular space] + Ubiquinol-8 [cytosol] | several | 1.18.99.1 | peg_4103 | -
rxn10344: Lead (Pb+2) ABC transporter | ATP [cytosol] + H2O [cytosol] + Pb [cytosol] => Phosphate [cytosol] + ADP [cytosol] + H+ [cytosol] + Pb [extracellular space] | several | - | peg_860 | -
rxn10343: Mercury (Hg+2) ABC transporter | ATP [cytosol] + H2O [cytosol] + Hg2+ [cytosol] => Phosphate [cytosol] + ADP [cytosol] + H+ [cytosol] + Hg2+ [extracellular space] | several | - | peg_860 | -
rxn05195: Fe3+-ABC transport | ATP [cytosol] + H2O [cytosol] + fe3 [extracellular space] => Phosphate [cytosol] + ADP [cytosol] + fe3 [cytosol] + H+ [cytosol] | several | 3.6.3.30, 7.2.2.e | UNIVERSAL | -
rxn05197: Uracil ion-coupled transport | Uracil [extracellular space] + H+ [extracellular space] <=> Uracil [cytosol] + H+ [cytosol] | several | 2.A.40.-.- | peg_783 or peg_3033 | -
rxn10571: magnesium transport via ABC system | ATP [cytosol] + H2O [cytosol] + Mg [extracellular space] => Phosphate [cytosol] + ADP [cytosol] + H+ [cytosol] + Mg [cytosol] | several | 3.6.3.2, 7.2.2.m | UNIVERSAL | -
rxn05608: Maltotriose transport via ABC system | ATP [cytosol] + Amylotriose [extracellular space] + H2O [cytosol] => Phosphate [cytosol] + ADP [cytosol] + H+ [cytosol] + Amylotriose [cytosol] | several | 3.6.3.18 | peg_3104 or peg_3105 or peg_3153 or peg_3154 or peg_3151 or peg_3152 or peg_3106 | -
rxn05620: MOPS transport via ABC system | ATP [cytosol] + H2O [cytosol] + MOPS [extracellular space] => Phosphate [cytosol] + ADP [cytosol] + MOPS [cytosol] + H+ [cytosol] | several | - | peg_19 and peg_17 | -
rxn05621: methanesulfonate transport via ABC system | ATP [cytosol] + H2O [cytosol] + methanesulfonate [extracellular space] => Phosphate [cytosol] + ADP [cytosol] + H+ [cytosol] + methanesulfonate [cytosol] | several | - | peg_19 and peg_17 | -
rxn05614: L-methionine R-oxide transport via ABC system | ATP [cytosol] + H2O [cytosol] + L-methionine R-oxide [extracellular space] => Phosphate [cytosol] + ADP [cytosol] + H+ [cytosol] + L-methionine R-oxide [cytosol] | several | - | peg_1949 and peg_1948 and peg_1947 | -
rxn05613: L-methionine S-oxide transport via ABC system | ATP [cytosol] + H2O [cytosol] + L-Methionine S-oxide [extracellular space] => Phosphate [cytosol] + ADP [cytosol] + H+ [cytosol] + L-Methionine S-oxide [cytosol] | several | - | peg_1949 and peg_1948 and peg_1947 | -
rxn05618: manganese transport in via proton symport | Mn2+ [extracellular space] + H+ [extracellular space] => H+ [cytosol] + Mn2+ [cytosol] | several | 2.A.55.-.- | peg_2697 | -
rxn10174: maltohexaose transport via ABC system | ATP [cytosol] + H2O [cytosol] + Maltohexaose [extracellular space] => Phosphate [cytosol] + ADP [cytosol] + H+ [cytosol] + Maltohexaose [cytosol] | several | - | peg_3104 or peg_3105 or peg_3153 or peg_3154 or peg_3151 or peg_3152 or peg_3106 | -
rxn10168: Potassium ABC transporter | ATP [cytosol] + H2O [cytosol] + K+ [extracellular space] => Phosphate [cytosol] + ADP [cytosol] + H+ [cytosol] + K+ [cytosol] | several | 3.6.3.10, 3.6.3.12, 7.2.2.d | peg_1011 or peg_1010 or peg_1012 | -
rxn10161: Octadecanoate transport via proton symport | ocdca [extracellular space] + H+ [extracellular space] <=> H+ [cytosol] + ocdca [cytosol] | several | - | GAP | -
rxn05201: Hypoxanthine ion-coupled transport | H+ [extracellular space] + HYXN [extracellular space] <=> H+ [cytosol] + HYXN [cytosol] | several | - | peg_1340 | -
rxn05682: allantoin transport in via proton symport | H+ [extracellular space] + (S)(+)-Allantoin_C4H6N4O3 [extracellular space] <=> H+ [cytosol] + (S)(+)-Allantoin_C4H6N4O3 [cytosol] | several | - | peg_783 or peg_3033 | -
rxn05206: Potassium uptake | K+ [extracellular space] <=> K+ [cytosol] | several | 1.A.1.-.- | peg_2547 | -
rxn05223: Biotin ABC transporter | ATP [cytosol] + H2O [cytosol] + BIOT [extracellular space] => Phosphate [cytosol] + ADP [cytosol] + BIOT [cytosol] + H+ [cytosol] | several | - | peg_594 | -
rxn05466: Ammonia transport via diffusion | NH3 [extracellular space] <=> NH3 [cytosol] | several | - | peg_4623 | -
rxn05467: CO2 transport via diffusion | CO2 [extracellular space] <=> CO2 [cytosol] | several | - | none (spontaneous) | -
rxn05468: O2 transport via diffusion | O2 [extracellular space] <=> O2 [cytosol] | several | - | none (spontaneous) | -
rxn05219: L-Methionine ABC transport | ATP [cytosol] + H2O [cytosol] + L-Methionine [extracellular space] => L-Methionine [cytosol] + Phosphate [cytosol] + ADP [cytosol] + H+ [cytosol] | several | 3.6.3.22 | peg_1949 and peg_1948 and peg_1947 | -
rxn10806: cytochrome oxidase bd (menaquinol-8: 2 protons) | Menaquinol 8 [cytosol] + 2 H+ [cytosol] + 0.5 O2 [cytosol] => Menaquinone 8 [cytosol] + H2O [cytosol] + 2 H+ [extracellular space] | several | - | peg_4103 or peg_4029 or peg_4540 or peg_4102 or peg_2052 or peg_2051 | -
rxn05667: Urea transport via facilitate diffusion | Urea [extracellular space] <=> Urea [cytosol] | several | - | none (spontaneous) | -
rxn05651: sulfate transport in via proton symport | H+ [extracellular space] + Sulfate [extracellular space] <=> Sulfate [cytosol] + H+ [cytosol] | several | 2.A.53.-.- | peg_3087 | -
rxn05656: sulfoacetate transport via ABC system | ATP [cytosol] + H2O [cytosol] + Sulfoacetate [extracellular space] => Phosphate [cytosol] + ADP [cytosol] + Sulfoacetate [cytosol] + H+ [cytosol] | several | - | peg_19 and peg_17 | -
rxn05292: FE3t4 | fe3 [extracellular space] => fe3 [cytosol] | several | - | peg_4342 | -
rxn09657: Thiamine transport in via proton symport | Thiamin [extracellular space] + H+ [extracellular space] => Thiamin [cytosol] + H+ [cytosol] | several | - | peg_783 or peg_3033 | -
rxn10473: chlorideion transport out via diffusion | Cl- [extracellular space] <=> Cl- [cytosol] | several | - | UNIVERSAL | -
rxn09692: choline transport via proton symport | H+ [extracellular space] + Choline [extracellular space] => Choline [cytosol] + H+ [cytosol] | several | - | peg_3568 | -
rxn10447: calcium transport via ABC system | ATP [cytosol] + H2O [cytosol] + Ca2+ [extracellular space] => Phosphate [cytosol] + ADP [cytosol] + Ca2+ [cytosol] + H+ [cytosol] | several | 3.6.3.- | GAP | -
rxn10043: cytochrome-c oxidase (H+/e- = 2) | 6 H+ [cytosol] + 0.5 O2 [cytosol] + 2 Cytochrome c2+ [cytosol] <=> H2O [cytosol] + 4 H+ [extracellular space] + 2 Cytochrome c3+ [cytosol] | several | 1.9.3.1 | peg_2049 and peg_2058 and peg_2057 | -
rxn05560: D-fructose transport via PEP:Pyr PTS | D-Fructose [extracellular space] + Phosphoenolpyruvate [cytosol] <=> Pyruvate [cytosol] + D-fructose-1-phosphate [cytosol] | several | - | peg_3685 and peg_3684 | -
rxn05552: ethanesulfonate transport via ABC system | ethanesulfonate [extracellular space] + ATP [cytosol] + H2O [cytosol] => Phosphate [cytosol] + ADP [cytosol] + H+ [cytosol] + ethanesulfonate [cytosol] | several | - | peg_19 and peg_17 | -
rxn05312: PIt6 | Phosphate [cytosol] + H+ [cytosol] => Phosphate [extracellular space] + H+ [extracellular space] | several | 2.A.20.-.- | peg_4507 or peg_4283 | -
rxn05559: formate transport in via proton symport | Formate [extracellular space] + H+ [extracellular space] <=> Formate [cytosol] + H+ [cytosol] | several | - | peg_4084 | -
rxn10114: formate dehydrogenase (quinone-8: 2 protons) | Formate [cytosol] + 3 H+ [cytosol] + Ubiquinone-8 [cytosol] => CO2 [cytosol] + 2 H+ [extracellular space] + Ubiquinol-8 [cytosol] | several | 1.2.2.1 | peg_7369 and peg_4082 | -
rxn05319: H2Ot5 | H2O [cytosol] => H2O [extracellular space] | several | - | none (spontaneous) | -
rxn05555: iron (II) transport via ABC system | ATP [cytosol] + H2O [cytosol] + Fe2+ [extracellular space] => Phosphate [cytosol] + ADP [cytosol] + Fe2+ [cytosol] + H+ [cytosol] | several | - | UNIVERSAL | -
rxn05585: hexanesulfonate transport via ABC system | ATP [cytosol] + H2O [cytosol] + hexanesulfonate [extracellular space] => Phosphate [cytosol] + ADP [cytosol] + hexanesulfonate [cytosol] + H+ [cytosol] | several | - | peg_19 and peg_17 | -
rxn05582: glycine transport in/out via proton symport | Glycine [extracellular space] + H+ [extracellular space] <=> H+ [cytosol] + Glycine [cytosol] | several | 2.A.3.1.- | peg_3568 | -
rxn05527: cytosine transport in via proton symport | H+ [extracellular space] + Cytosine [extracellular space] <=> Cytosine [cytosol] + H+ [cytosol] | several | - | peg_783 or peg_3033 | -
rxn05516: cadmium transport out via ABC system | ATP [cytosol] + H2O [cytosol] + Cd2+ [cytosol] => Phosphate [cytosol] + ADP [cytosol] + Cd2+ [extracellular space] + H+ [cytosol] | several | 3.6.3.3, 3.6.3.46, 3.A.3.-.- | peg_860 | -
rxn05517: cadminum transport out via antiport | Cd2+ [cytosol] + K+ [extracellular space] + H+ [extracellular space] <=> Cd2+ [extracellular space] + H+ [cytosol] + K+ [cytosol] | several | - | peg_3639 | -
rxn05512: butanesulfonate transport via ABC system | ATP [cytosol] + H2O [cytosol] + butanesulfonate [extracellular space] => Phosphate [cytosol] + ADP [cytosol] + H+ [cytosol] + butanesulfonate [cytosol] | several | - | peg_19 and peg_17 | -
rxn05549: Deoxyribose transport via ABC system | Thyminose [extracellular space] + ATP [cytosol] + H2O [cytosol] => Phosphate [cytosol] + ADP [cytosol] + H+ [cytosol] + Thyminose [cytosol] | several | 3.6.3.17 | peg_2735 and peg_2734 | -
rxn05160: D-Ribose ABC transport | ATP [cytosol] + D-Ribose [extracellular space] + H2O [cytosol] => Phosphate [cytosol] + ADP [cytosol] + H+ [cytosol] + D-Ribose [cytosol] | several | 3.6.3.17 | peg_2735 and peg_2734 | -
rxn05644: D-ribose transport out via ABC system | ATP [cytosol] + H2O [cytosol] + D-Ribose [cytosol] => D-Ribose [extracellular space] + Phosphate [cytosol] + ADP [cytosol] + H+ [cytosol] | several | 3.A.1.2.- | peg_2735 and peg_2734 | -
rxn05150: Zinc-ABC transport | Zn2+ [extracellular space] + ATP [cytosol] + H2O [cytosol] => Phosphate [cytosol] + ADP [cytosol] + H+ [cytosol] + Zn2+ [cytosol] | several | 3.A.1.15.-, 7.2.2.s | peg_1582 or peg_2791 or peg_2790 or peg_2789 | -
rxn05315: ZN2t4 | K+ [extracellular space] + H+ [extracellular space] + Zn2+ [cytosol] <=> Zn2+ [extracellular space] + H+ [cytosol] + K+ [cytosol] | several | - | peg_3639 | -
rxn10481: Copper transport via ABC system | ATP [cytosol] + H2O [cytosol] + Cu2+ [extracellular space] => Phosphate [cytosol] + Cu2+ [cytosol] + ADP [cytosol] + H+ [cytosol] | several | - | peg_860 | -
rxn05528: Copper export via ATPase | ATP [cytosol] + Cu2+ [cytosol] + H2O [cytosol] => Phosphate [cytosol] + ADP [cytosol] + Cu2+ [extracellular space] + H+ [cytosol] | several | 3.6.3.-, 3.6.3.4, 3.A.3.-.- | peg_860 | -